Glycerolipid metabolism - Escherichia coli O81 ED1a (commensal)
KEGG pathway ecq00561
Organism: Escherichia coli O81 ED1a (commensal) (Prokaryotes > Bacteria > Enterobacteria > Escherichia)
Derived from the reference map by orthology, which does not show that the pathway is active here.
Class: Metabolism > Lipid metabolism

Reactions:
* sn-Glycerol 3-phosphate => 1-Acyl-sn-glycerol 3-phosphate. sn-Glycerol 3-phosphate + Acyl-CoA <=> 1-Acyl-sn-glycerol 3-phosphate + CoA (R00851, EC 2.3.1.15). Catalysed by glycerol-3-phosphate O-acyltransferase: plsB (ECED1_4756).
* 1-Acyl-sn-glycerol 3-phosphate => Phosphatidate. Phosphatidate + CoA <=> 1-Acyl-sn-glycerol 3-phosphate + Acyl-CoA (R02241, EC 2.3.1.51). Catalysed by 1-acyl-sn-glycerol-3-phosphate acyltransferase: plsC (ECED1_3676).
* Glycerol => sn-Glycerol 3-phosphate. ATP + Glycerol <=> ADP + sn-Glycerol 3-phosphate (R00847, EC 2.7.1.30). Catalysed by glycerol kinase: glpK (ECED1_4628).
* Acyl phosphate + sn-Glycerol 3-phosphate => 1-Acyl-sn-glycerol 3-phosphate. Acyl phosphate + sn-Glycerol 3-phosphate <=> 1-Acyl-sn-glycerol 3-phosphate + Orthophosphate (R12241, EC 2.3.1.275). Catalysed by acyl phosphate:glycerol-3-phosphate acyltransferase: plsY (ECED1_3728).
* 1,2-Diacyl-sn-glycerol => Phosphatidate. ATP + 1,2-Diacyl-sn-glycerol <=> ADP + Phosphatidate (R02240, EC 2.7.1.107). Catalysed by diacylglycerol kinase (ATP): dgkA (ECED1_4757).
* Digalactosyl-diacylglycerol => 1,2-Diacyl-3-beta-D-galactosyl-sn-glycerol. Digalactosyl-diacylglycerol + H2O <=> 1,2-Diacyl-3-beta-D-galactosyl-sn-glycerol + D-Galactose (R04470, EC 3.2.1.22). Catalysed by alpha-galactosidase: melA (ECED1_4853).
* Glycerol <=> Glycerone. Glycerol + NAD+ <=> Glycerone + NADH + H+ (R01034, EC 1.1.1.6). Catalysed by glycerol dehydrogenase: gldA (ECED1_4651).
* Glycerone => Glycerone phosphate. Phosphoenolpyruvate + Glycerone <=> Pyruvate + Glycerone phosphate (R01012, EC 2.7.1.121). Catalysed by phosphoenolpyruvate---glycerone phosphotransferase subunit DhaK: dhaK (ECED1_1348); phosphoenolpyruvate---glycerone phosphotransferase subunit DhaL: dhaL (ECED1_1347); phosphoenolpyruvate---glycerone phosphotransferase subunit DhaM: dhaH (ECED1_1346).
* D-Glycerate => 2-Phospho-D-glycerate. D-Glycerate + ATP <=> 2-Phospho-D-glycerate + ADP (R08572, EC 2.7.1.165). Catalysed by glycerate 2-kinase: glxK (ECED1_0533), garK (ECED1_3785).
* Glycerol <=> D-Glyceraldehyde. Glycerol + NADP+ <=> D-Glyceraldehyde + NADPH + H+ (R01041, EC 1.1.1.2). Catalysed by alcohol dehydrogenase (NADP+): yahK (ECED1_0359).
* Acyl-[acyl-carrier protein] => Acyl phosphate. Acyl-[acyl-carrier protein] + Orthophosphate <=> Acyl phosphate + Acyl-carrier protein (R12240, EC 2.3.1.274). Catalysed by phosphate acyltransferase: plsX (ECED1_1233).
